Path2Models BMID000000142545: Valine, leucine and isoleucine degradation
Organism: Streptococcus pneumoniae serotype 3 (strain OXC141)
11 reactions and 8 genes.
The model assigns no subsystems; reactions are grouped by the KEGG pathway of their KEGG reaction, so a group may be only a fragment of its pathway. Arrows are two-way because the pipeline did not curate directions.

- H(+) + CoA + (3S)-3-hydroxy-3-methylglutaryl-CoA(5-) <=> acetoacetyl-CoA(4-) + H2O + acetyl-CoA(4-) in the intracellular. acetyl-CoA:acetoacetyl-CoA C-acetyltransferase (thioester-hydrolysing, carboxymethyl-forming) (EC 2.3.3.10, 4.1.3.5), encoded by SPNOXC_15190.
- H2O + L-isoleucine zwitterion + dioxygen <=> NH4(+) + hydrogen peroxide + (S)-3-methyl-2-oxovalerate in the intracellular. L-Isoleucine:oxygen oxidoreductase (deaminating) (EC 1.4.3.2), encoded by SPNOXC_07670 or SPNOXC_09580.
- 2-oxoglutarate + L-isoleucine zwitterion <=> (S)-3-methyl-2-oxovalerate + L-glutamate in the intracellular. L-Isoleucine:2-oxoglutarate aminotransferase (EC 2.6.1.42, 2.6.1.67), encoded by SPNOXC_07670 or SPNOXC_09580.
- 2 H(+) + (S)-3-methyl-2-oxovalerate + Thiamine diphosphate <=> CO(2) + 2-Methyl-1-hydroxybutyl-TPP in the intracellular. R07603 (EC 1.2.4.4), encoded by SPNOXC_10450.
- H(+) + [Dihydrolipoyllysine-residue (2-methylpropanoyl)transferase] S-(2-methylbutanoyl)dihydrolipoyllysine + Thiamine diphosphate <=> 2-Methyl-1-hydroxybutyl-TPP + Enzyme N6-(lipoyl)lysine in the intracellular. R07604 (EC 1.2.4.4), encoded by SPNOXC_10450.
- H(+) + NADH(2-) + Enzyme N6-(lipoyl)lysine <=> dihydrolipoylprotein + NAD(+) in the intracellular. enzyme N6-(dihydrolipoyl)lysine:NAD+ oxidoreductase (EC 1.8.1.4), encoded by SPNOXC_10450 or SPNOXC_10460 or SPNOXC_10470 or SPNOXC_10480.
- dihydrolipoylprotein + 2-methylbutanoyl-CoA <=> CoA + [Dihydrolipoyllysine-residue (2-methylpropanoyl)transferase] S-(2-methylbutanoyl)dihydrolipoyllysine in the intracellular. (S)-2-methylbutanoyl-CoA:enzyme N6-(dihydrolipoyl)lysine S-(2-methylbutanoyl)transferase (EC 2.3.1.168), encoded by SPNOXC_10450.
- H(+) + NADH(2-) + NH4(+) + 4-methyl-2-oxopentanoate <=> L-leucine zwitterion + H2O + NAD(+) in the intracellular. L-leucine:NAD+ oxidoreductase (deaminating) (EC 1.4.1.9), encoded by SPNOXC_07670 or SPNOXC_09580.
- 4-methyl-2-oxopentanoate + L-glutamate <=> L-leucine zwitterion + 2-oxoglutarate in the intracellular. L-Leucine:2-oxoglutarate aminotransferase (EC 2.6.1.42, 2.6.1.6, 2.6.1.67), encoded by SPNOXC_07670 or SPNOXC_09580.
- 3-methyl-2-oxobutanoate + L-glutamate <=> L-valine zwitterion + 2-oxoglutarate in the intracellular. L-Valine:2-oxoglutarate aminotransferase (EC 2.6.1.42, 2.6.1.6), encoded by SPNOXC_07670 or SPNOXC_09580 or SPNOXC_17530.
- H(+) + NADH(2-) + NH4(+) + 3-methyl-2-oxobutanoate <=> L-valine zwitterion + H2O + NAD(+) in the intracellular. L-Valine:NAD+ oxidoreductase(deaminating) (EC 1.4.1.23, 1.4.1.9), encoded by SPNOXC_07670 or SPNOXC_09580 or SPNOXC_17530.